28116.7 (emmamglass/PATHGENN): Cysteine and methionine metabolism
Organism: Bacteroides ovatus
22 reactions and 40 genes.
The model file names no subsystems; reactions are grouped by the subsystem or pathway that their identifiers have in BiGG, VMH, KEGG or MetaCyc, so a group may be only a fragment of its pathway.
Gene identifiers with a prefix, such as bxy:BXY_23850, appear to be sequence matches in KEGG and can belong to other species.

1. Serine Acetyltransferase, EC 2.3.1.30
   Acetyl-CoA + L-Serine <-> O-Acetyl-L-serine + CoA  (cytosol)
   Genes: bxy:BXY_23850 or bsym:CIT39_05030 or cbei:LF65_01155 or mpl:Mpal_1220 or mbw:MSBRW_0528

2. Cysteine Synthase, EC 2.5.1.47, 2.5.1.65
   H2S + O-Acetyl-L-serine -> Acetate + L-Cysteine  (cytosol)
   Genes: boa:Bovatus_01910 or pfla:Pflav_073950 or boa:Bovatus_03169

3. CGT, EC 2.6.1.1, 2.6.1.3
   Mercaptopyruvate + L-Glutamate <-> 2-Oxoglutarate + L-Cysteine  (cytosol)
   Genes: metf:CFE53_03530 or boa:Bovatus_02396 or boa:Bovatus_01560

4. L-Cysteate:2-oxoglutarate aminotransferase, EC 2.6.1.1
   L-Cysteate + 2-Oxoglutarate <-> L-Glutamate + 3-Sulfopyruvate  (cytosol)
   Genes: metf:CFE53_03530 or boa:Bovatus_02396 or boa:Bovatus_01560

5. 3-Sulfino-L-Alanine:2-Oxoglutarate Aminotransferase, EC 2.6.1.1
   3-Sulfinoalanine + 2-Oxoglutarate <-> 3-Sulfinopyruvate + L-Glutamate  (cytosol)
   Genes: metf:CFE53_03530 or boa:Bovatus_02396 or boa:Bovatus_01560

6. (R)-2-hydroxyacid:NAD+ oxidoreductase, EC 1.1.1.272, 1.1.1.337
   NAD + (2R)-3-Sulfolactate <-> NADH + 3-Sulfopyruvate + H+  (cytosol)
   Genes: bxy:BXY_30180 or boa:Bovatus_02656

7. L-Cysteine Hydrogen-Sulfide-Lyase (Deaminating; Pyruvate-Forming), EC 4.1.99.1, 4.4.1.1, 4.4.1.28
   H2O + L-Cysteine -> NH3 + Pyruvate + H+ + H2S  (cytosol)
   Genes: boa:Bovatus_04394 or mfe:Mefer_1194 or boa:Bovatus_01432

8. L-Cystine L-Cysteine-Lyase (Deaminating), EC 4.4.1.1, 4.4.1.8
   L-Cystine + H2O <-> Thiocysteine + NH3 + Pyruvate  (cytosol)
   Genes: boa:Bovatus_04394 or boa:Bovatus_01432

9. O-Acetyl-L-Homoserine:Hydrogen Sulfide S-(3-Amino-3-Carboxypropyl)Transferase, EC 2.5.1.49, 4.2.99.10
   H2S + O-Acetyl-L-homoserine -> Acetate + Homocysteine  (cytosol)
   Genes: bxy:BXY_09990 or boa:Bovatus_04924 or boa:Bovatus_01942

10. 5-Methyltetrahydrofolate:L-homocysteine S-methyltransferase, EC 2.1.1.13
   Homocysteine + 5-Methyltetrahydrofolate <-> L-Methionine + Tetrahydrofolate  (cytosol)
   Genes: boa:Bovatus_00072 or dtu:Dtur_0729 or parc:CI960_12965 or daa:AKL17_2636 or eel:EUBELI_01383

11. L-methionine:oxidized-thioredoxin S-oxidoreductase, EC 1.8.4.13, 1.8.4.14
   H2O + L-Methionine + trdox <-> L-Methionine S-oxide + trdrd  (cytosol)
   Genes: boa:Bovatus_01865

12. Methionine Adenosyltransferase, EC 2.5.1.6
   H2O + ATP + L-Methionine -> Phosphate + PPi + S-Adenosyl-L-methionine + H+  (cytosol)
   Genes: bxy:BXY_23560

13. DNA (cytosine-5-)-methyltransferase, EC 2.1.1.37
   DNA cytosine + S-Adenosyl-L-methionine <-> DNA 5-methylcytosine + S-Adenosyl-homocysteine + H+  (cytosol)
   Genes: amij:EQM06_00700 or echg:FY206_05140 or ank:AnaeK_3948 or boa:Bovatus_02619 or mani:DP067_03585 or mgy:MGMSRv2__4029 or mbh:MMB_0688 or esu:EUS_06770

14. S-Adenosyl-L-homocysteine homocysteinylribohydrolase, EC 3.2.2.9
   H2O + S-Adenosyl-homocysteine <-> S-Ribosylhomocysteine + Adenine  (cytosol)
   Genes: boa:Bovatus_04672

15. S-Methyl-5'-Thioadenosine:Phosphate S-Methyl-5-Thio-Alpha-D-Ribosyl-Transferase, EC 2.4.2.28
   methylthioribose-1-phosphate + Adenine -> 5-Methylthioadenosine + Phosphate  (cytosol)
   Genes: thef:E1B22_09150

16. 5'-methylthioadenosine nucleosidase, EC 3.2.2.16, 3.2.2.9
   H2O + 5-Methylthioadenosine <-> 5-Methylthio-D-ribose + Adenine  (cytosol)
   Genes: boa:Bovatus_04672

17. ADENOSYLHOMOCYSTEINASE-RXN, EC 3.3.1.1
   H2O + S-Adenosyl-homocysteine <-> Homocysteine + Adenosine  (cytosol)
   Genes: boa:Bovatus_02863

18. Homoserine O-Succinyltransferase, EC 2.3.1.46
   L-Homoserine + Succinyl-CoA -> O-Succinyl-L-homoserine + CoA  (cytosol)
   Genes: boa:Bovatus_02394

19. Acetyl-CoA:L-homoserine O-acetyltransferase, EC 2.3.1.31
   Acetyl-CoA + L-Homoserine -> O-Acetyl-L-homoserine + CoA  (cytosol)
   Genes: boa:Bovatus_02394

20. L-Serine hydro-lyase (deaminating), EC 4.3.1.17
   L-Serine <-> Dehydroalanine + H2O  (cytosol)
   Genes: boa:Bovatus_04920

21. Beta-cystathionase, EC 4.4.1.8
   (2R)-2-azaniumyl-4-{[(2R)-2-azaniumyl-2-carboxylatoethyl]sulfanyl}butanoate + H2O -> NH3 + Pyruvate + Homocysteine  (cytosol)
   Genes: boa:Bovatus_04394 or boa:Bovatus_01432

22. 3-Sulfino-L-alanine 4-carboxy-lyase, EC 4.1.1.12
   3-Sulfinoalanine + H+ <-> Sulfur dioxide + L-Alanine  (cytosol)
   Genes: boa:Bovatus_00911

Genes: boa:Bovatus_00072, dtu:Dtur_0729, parc:CI960_12965, daa:AKL17_2636, eel:EUBELI_01383, boa:Bovatus_01865, bxy:BXY_23850, bsym:CIT39_05030, cbei:LF65_01155, mpl:Mpal_1220, mbw:MSBRW_0528, bxy:BXY_30180, boa:Bovatus_02656, metf:CFE53_03530, boa:Bovatus_02396, boa:Bovatus_01560, boa:Bovatus_02394, bxy:BXY_09990, boa:Bovatus_04924, boa:Bovatus_01942, boa:Bovatus_04920, amij:EQM06_00700, echg:FY206_05140, ank:AnaeK_3948, boa:Bovatus_02619, mani:DP067_03585, mgy:MGMSRv2__4029, mbh:MMB_0688, esu:EUS_06770, bxy:BXY_23560, boa:Bovatus_01910, pfla:Pflav_073950, boa:Bovatus_03169, boa:Bovatus_04394, mfe:Mefer_1194, boa:Bovatus_01432, thef:E1B22_09150, boa:Bovatus_00911, boa:Bovatus_04672, boa:Bovatus_02863